AGORA2 Streptococcus pneumoniae GA06083: Pentose phosphate pathway
Organism: Streptococcus pneumoniae GA06083
18 reactions and 16 genes.

reaction | equation | compartment | EC | gene rule | PMID
EDA_R: 2-dehydro-3-deoxy-D-gluconate-6-phosphate | 2-Dehydro-3-deoxy-D-gluconate 6-phosphate ⇌ Glyceraldehyde 3-phosphate + Pyruvate | cytosol | 4.1.2.14 | 760750.3.299_1.peg | -
DRPAr: 2-Deoxy-D-ribose-5-phosphate acetaldehyde-lyase | 2-deoxy-D-ribose 5-phosphate(2-) ⇌ Acetaldehyde + Glyceraldehyde 3-phosphate | cytosol | 4.1.2.4 | CN69_RS06935 | -
TKT1: Transketolase | alpha-D-Ribose 5-phosphate + D-xylulose 5-phosphate(2-) ⇌ Glyceraldehyde 3-phosphate + Sedoheptulose 7-phosphate | cytosol | 2.2.1.1 | 760750.3.1915_42.peg or 760750.3.2015_43.peg or 760750.3.2016_44.peg | -
TKT2: Transketolase | D-Erythrose 4-phosphate + D-xylulose 5-phosphate(2-) ⇌ D-Fructose 6-phosphate + Glyceraldehyde 3-phosphate | cytosol | 2.2.1.1 | 760750.3.1915_42.peg or 760750.3.2015_43.peg or 760750.3.2016_44.peg | -
PFK_3: ATPSedoheptulose 7-phosphate 1-phosphotransferase | ATP + Sedoheptulose 7-phosphate → ADP + H+ + Sedoheptulose 1,7-bisphosphate | cytosol | 2.7.1.11 | CN69_RS07205 | -
FBA3: Sedoheptulose 1,7-bisphosphate D-glyceraldehyde-3-phosphate-lyase | Sedoheptulose 1,7-bisphosphate ⇌ Dihydroxyacetone phosphate + D-Erythrose 4-phosphate | cytosol | 4.1.2.13 | CN69_RS05895 | -
G6PBDH: beta-D-Glucose-6-phosphateNADP+ 1-oxoreductase | beta-D-glucose 6-phosphate + NADP+ ⇌ 6-phospho-D-glucono-1,5-lactone + H+ + NADPH | cytosol | 1.1.1.49 | 760750.3.1159_46.peg | -
PGL: 6-Phosphogluconolactonase | 6-phospho-D-glucono-1,5-lactone + H2O → 6-Phospho-D-gluconate + H+ | cytosol | 3.1.1.31 | 760750.3.1396_32.peg | -
GND: Phosphogluconate Dehydrogenase | 6-Phospho-D-gluconate + NADP+ → CO2 + NADPH + D-ribulose 5-phosphate(2-) | cytosol | 1.1.1.351, 1.1.1.44 | 760750.3.355_18.peg | -
RPE: Ribulose 5-Phosphate 3-Epimerase | D-ribulose 5-phosphate(2-) ⇌ D-xylulose 5-phosphate(2-) | cytosol | 5.1.3.1 | CN69_RS12235 | -
RPI: Ribose-5-Phosphate Isomerase | alpha-D-Ribose 5-phosphate ⇌ D-ribulose 5-phosphate(2-) | cytosol | 5.3.1.6 | CN69_RS06870 | -
G6PDH2: glucose 6-phosphate dehydrogenase | D-Glucose 6-phosphate + NADP+ → 6-phospho-D-glucono-1,5-lactone + H+ + NADPH | cytosol | - | 760750.3.1159_46.peg | -
PPM: Phosphopentomutase | alpha-D-Ribose 1-phosphate ⇌ alpha-D-Ribose 5-phosphate | cytosol | 5.4.2.-, 5.4.2.2, 5.4.2.7 | CN69_RS06875 | -
PRPPS: Phosphoribosylpyrophosphate Synthetase | ATP + alpha-D-Ribose 5-phosphate ⇌ AMP + H+ + 5-Phospho-alpha-D-ribose 1-diphosphate | cytosol | 2.7.6.1 | CN69_RS03455 or CN69_RS08150 | -
RBK_L1: L-ribulokinase (L-ribulose) | ATP + L-Ribulose → ADP + H+ + L-Ribulose 5-phosphate | cytosol | 2.7.1.16 | - | -
XYLTD_Dr: Xylitol Dehydrogenase (D-Xyulose-Forming) | NAD+ + xylitol ⇌ H+ + NADH + D-xylulose | cytosol | 1.1.1.9 | CN69_RS08850 | -
XYLK: Xylulokinase | ATP + D-xylulose → ADP + H+ + D-xylulose 5-phosphate(2-) | cytosol | 2.7.1.17 | - | -
r0570: 2-Deoxy-D-Ribose 1-Phosphate 1, 5-Phosphomutase Ec:5.4.2.7 | 2-Deoxy-D-ribose 1-phosphate ⇌ 2-deoxy-D-ribose 5-phosphate(2-) | cytosol | 5.4.2.7 | CN69_RS06875 | -

Genes: CN69_RS06935, 760750.3.299_1.peg, CN69_RS05895, 760750.3.1159_46.peg, 760750.3.355_18.peg, CN69_RS07205, 760750.3.1396_32.peg, CN69_RS06875, CN69_RS03455, CN69_RS08150, CN69_RS12235, CN69_RS06870, 760750.3.1915_42.peg, 760750.3.2015_43.peg, 760750.3.2016_44.peg, CN69_RS08850